Chloroalkane and chloroalkene degradation in Firmicutes bacterium CAG:124 (metagenomic species pangenome msp_0205)
Subsystem of Gut microbiome atlas model msp_0205, a genome-scale metabolic model of Firmicutes bacterium CAG:124 (metagenomic species pangenome msp_0205). It holds 6 reactions.
The model file names no subsystems; reactions are grouped by the subsystem or pathway that their identifiers have in BiGG, VMH, KEGG or MetaCyc, so a group may be only a fragment of its pathway.

1. Chloroacetaldehyde:NAD+ oxidoreductase (rxn03598), EC 1.2.1.3
   H2O + NAD + 2-Chloroethanal -> NADH + 2 H+ + Chloroacetic acid  (cytosol)

2. rxn06926, EC 1.18.6.1
   H2O + ATP + H+ + Ethyne + Reducedferredoxin <-> ADP + Phosphate + Ethylene + Oxidizedferredoxin  (cytosol)

3. trans-3-Chloro-2-propene-1-ol:NAD+ oxidoreductase (rxn14054), EC 1.1.1.1
   NAD + trans-3-Chloro-2-propene-1-ol <-> NADH + H+ + 3-Chloroallyl aldehyde  (cytosol)

4. rxn03552, EC 1.2.1.3
   H2O + 3-Chloroallyl aldehyde -> 3 H+ + trans-3-Chloroacrylic acid  (cytosol)

5. cis-3-Chloro-2-propene-1-ol:NAD+ oxidoreductase (rxn14089), EC 1.1.1.1
   NAD + cis-3-Chloro-2-propene-1-ol <-> NADH + H+ + cis-3-Chloroallyl aldehyde  (cytosol)

6. rxn06890, EC 1.2.1.3
   H2O + cis-3-Chloroallyl aldehyde -> 3 H+ + cis-3-Chloroacrylic acid  (cytosol)